Lactobacillus salivarius strain JCM 1044 (Tjmoutinho/Lactobacillus): Thiamine metabolism
Organism: Ligilactobacillus salivarius
6 reactions and 5 genes.
The model file names no subsystems; reactions are grouped by the subsystem or pathway that their identifiers have in BiGG, VMH, KEGG or MetaCyc, so a group may be only a fragment of its pathway.

1. ATP:thiamine diphosphotransferase (rxn00440_c), EC 2.7.6.2
   ATP + Thiamin <=> AMP + TPP + H+  (cytosol)
   Genes: 1624__SBML_DOT5SBML_DOT__peg_._1729

2. ATP:thiamin-phosphate phosphotransferase (rxn00438_c), EC 2.7.4.16
   ATP + H+ + Thiamine phosphate <=> ADP + TPP  (cytosol)
   Genes: 1624__SBML_DOT5SBML_DOT__peg_._95

3. Thiamin hydrolase (rxn01537_c), EC 3.5.99.2
   H2O + Thiamin => H+ + Toxopyrimidine + 4-Methyl-5--2-hydroxyethyl-thiazole  (cytosol)
   Genes: 1624__SBML_DOT5SBML_DOT__peg_._778

4. ATP:4-amino-5-hydroxymethyl-2-methylpyrimidine 5-phosphotransferase (rxn02484_c), EC 2.7.1.49
   ATP + Toxopyrimidine <=> ADP + H+ + 4-Amino-5-phosphomethyl-2-methylpyrimidine  (cytosol)
   Genes: 1624__SBML_DOT5SBML_DOT__peg_._898

5. ATP:4-amino-2-methyl-5-phosphomethylpyrimidine phosphotransferase (rxn03108_c), EC 2.7.4.7
   ATP + H+ + 4-Amino-5-phosphomethyl-2-methylpyrimidine <=> ADP + 4-Amino-2-methyl-5-diphosphomethylpyrimidine  (cytosol)
   Genes: 1624__SBML_DOT5SBML_DOT__peg_._898

6. 1-Deoxy-D-xylulose-5-phosphate pyruvate-lyase (carboxylating) (rxn03909_c), EC 2.2.1.7
   Pyruvate + H+ + Glyceraldehyde3-phosphate => CO2 + 1-deoxy-D-xylulose5-phosphate  (cytosol)
   Genes: 1624__SBML_DOT5SBML_DOT__peg_._1433